Cardiolipin Biosynthesis CL(14:0/16:0/20:0/20:4(8Z,11Z,14Z,17Z)) (SMP0082882, PW083900)

Organism: Caenorhabditis elegans
Category: Metabolic

Description:
Cardiolipin (CL) is an important component of the inner mitochondrial membrane where it constitutes about 20% of the total lipid composition. It is essential for the optimal function of numerous enzymes that are involved in mitochondrial energy metabolism (Wikipedia). Cardiolipin biosynthesis occurs mainly in the mitochondria, but there also exists an alternative synthesis route for CDP-diacylglycerol that takes place in the endoplasmic reticulum. This second route may supplement this pathway. All membrane-localized enzymes are coloured dark green in the image. First, dihydroxyacetone phosphate (or glycerone phosphate) from glycolysis is used by the cytosolic enzyme glycerol-3-phosphate dehydrogenase [NAD(+)] to synthesize sn-glycerol 3-phosphate. Second, the mitochondrial outer membrane enzyme glycerol-3-phosphate acyltransferase esterifies an acyl-group to the sn-1 position of sn-glycerol 3-phosphate to form 1-acyl-sn-glycerol 3-phosphate (lysophosphatidic acid or LPA). Third, the enzyme 1-acyl-sn-glycerol-3-phosphate acyltransferase converts LPA into phosphatidic acid (PA or 1,2-diacyl-sn-glycerol 3-phosphate) by esterifying an acyl-group to the sn-2 position of the glycerol backbone. PA is then transferred to the inner mitochondrial membrane to continue cardiolipin synthesis. Fourth, magnesium-dependent phosphatidate cytidylyltransferase catalyzes the conversion of PA into CDP-diacylglycerol. Fifth, CDP-diacylglycerol--glycerol-3-phosphate 3-phosphatidyltransferase synthesizes phosphatidylglycerophosphate (PGP). Sixth, phosphatidylglycerophosphatase and protein-tyrosine phosphatase dephosphorylates PGP to form phosphatidylglycerol (PG). Last, cardiolipin synthase catalyzes the synthesis of cardiolipin by transferring a phosphatidyl group from a second CDP-diacylglycerol to PG.

Reactions and transport:
1. NADH + Dihydroxyacetone phosphate + Hydrogen Ion => NAD + Glycerol 3-phosphate; catalysed by Glycerol-3-phosphate dehydrogenase [NAD(+)], cytoplasmic (gpdh-2)
2. Tetradecanoyl-CoA + Glycerol 3-phosphate => Coenzyme A + LPA(14:0/0:0); catalysed by Probable glycerol-3-phosphate acyltransferase, mitochondrial (acl-6)
3. Palmityl-CoA + LPA(14:0/0:0) => Coenzyme A + PA(14:0/16:0); catalysed by Putative 1-acyl-sn-glycerol-3-phosphate acyltransferase acl-1 (acl-1)
4. Transport: PA(14:0/16:0) [Mitochondrial Outer Membrane] => PA(14:0/16:0) [Mitochondrial Inner Membrane]
5. Cytidine triphosphate + PA(14:0/16:0) => CDP-DG(14:0/16:0) + Pyrophosphate; catalysed by Phosphatidate cytidylyltransferase (cdgs-1); EC 2.7.7.41
6. CDP-DG(14:0/16:0) + Glycerol 3-phosphate => PGP(14:0/16:0) + Cytidine monophosphate; catalysed by CDP-diacylglycerol--glycerol-3-phosphate 3-phosphatidyltransferase (pgs-1); EC 2.7.8.5
7. PGP(14:0/16:0) + Water => PG(14:0/16:0) + Phosphate; catalysed by Uncharacterized protein (F13D11.3)
8. CDP-DG(20:0/20:4(8Z,11Z,14Z,17Z)) + PG(14:0/16:0) => Cytidine monophosphate + CL(14:0/16:0/20:0/20:4(8Z,11Z,14Z,17Z)); catalysed by Probable cardiolipin synthase (CMP-forming) (crls-1)

Linked pathways:
Glycolysis via Dihydroxyacetone phosphate

Proteins:
Probable glycerol-3-phosphate dehydrogenase 2 (gpdh-2, P34517); Probable cardiolipin synthase (CMP-forming) (crls-1, O01916); Uncharacterized protein (F13D11.3, Q19388); CDP-diacylglycerol--glycerol-3-phosphate 3-phosphatidyltransferase (pgs-1, Q9BL79); Phosphatidate cytidylyltransferase (cdgs-1, P53439); Putative 1-acyl-sn-glycerol-3-phosphate acyltransferase acl-1 (acl-1, Q93841); Probable glycerol-3-phosphate acyltransferase, mitochondrial (acl-6, Q22949)

Metabolites:
CDP-DG(14:0/16:0); CDP-DG(20:0/20:4(8Z,11Z,14Z,17Z)); CL(14:0/16:0/20:0/20:4(8Z,11Z,14Z,17Z)); Coenzyme A; Cytidine monophosphate; Cytidine triphosphate; Dihydroxyacetone phosphate; Glycerol 3-phosphate; Hydrogen Ion; LPA(14:0/0:0); NAD; NADH; PA(14:0/16:0); PG(14:0/16:0); PGP(14:0/16:0); Palmityl-CoA; Phosphate; Pyrophosphate; Tetradecanoyl-CoA; Water

References:
PMID 22409430, PMID 28978773, PMID 26121959